One subsystem of Path2Models BMID000000141166, a genome-scale metabolic model of Helicobacter pylori (strain SJM180): 21 reactions and 28 genes.
The model assigns no subsystems; reactions are grouped by the KEGG pathway of their KEGG reaction, so a group may be only a fragment of its pathway. Arrows are two-way because the pipeline did not curate directions.

- D-fructofuranose 1,6-bisphosphate(4-) <-> D-glyceraldehyde 3-phosphate + glycerone phosphate in the intracellular. D-fructose-1,6-bisphosphate D-glyceraldehyde-3-phosphate-lyase (glycerone-phosphate-forming) (EC 4.1.2.13), encoded by HPSJM_00950 or MetaCyc_GH29_184_MONOMER. KEGG R01068, R01070.
- H2O + D-fructofuranose 1,6-bisphosphate(4-) <-> beta-D-fructofuranose 6-phosphate(2-) + phosphate in the intracellular. D-Fructose-1,6-bisphosphate 1-phosphohydrolase (EC 3.1.3.11), encoded by HPSJM_07930 or MetaCyc_GH29_1568_MONOMER. KEGG R00762, R04780.
- H(+) + D-fructofuranose 1,6-bisphosphate(4-) + ADP <-> ATP + beta-D-fructofuranose 6-phosphate(2-) in the intracellular. ATP:D-fructose-6-phosphate 1-phosphotransferase (EC 2.7.1.11), encoded by HPSJM_07930. KEGG R00756, R04779.
- H2O + O-phospho-L-serine <-> L-serine + phosphate in the intracellular. O-phospho-L-serine phosphohydrolase (EC 3.1.3.2, 3.1.3.26, 3.1.3.3, 3.1.3.8), encoded by HPSJM_03320 or MetaCyc_GH29_656_MONOMER. KEGG R00582.
- (6R)-5,10-methylenetetrahydrofolate + H2O + glycine <-> L-serine + (6S)-5,6,7,8-tetrahydrofolate in the intracellular. 5,10-Methylenetetrahydrofolate:glycine hydroxymethyltransferase (EC 2.1.2.1), encoded by HPSJM_01005 or MetaCyc_GH29_195_MONOMER. KEGG R00945.
- H2O + glycine + 5,10-methylenetetrahydromethanopterin(3-) <-> L-serine + 5,6,7,8-tetrahydromethanopterin(3-) in the intracellular. 5,10-methylenetetrahydromethanopterin:glycine hydroxymethyltransferase (EC 2.1.2.-, 2.1.2.1), encoded by HPSJM_01005. KEGG R09099.
- L-serine + glyoxylate <-> glycine + 3-hydroxypyruvate in the intracellular. L-Serine:glyoxylate aminotransferase (EC 2.6.1.45), encoded by HPSJM_01005. KEGG R00588.
- acetyl phosphate(2-) + ADP <-> acetate + ATP in the intracellular. ATP:acetate phosphotransferase (EC 2.7.2.1, 2.7.2.15), encoded by HPSJM_04590 or MetaCyc_GH29_908_MONOMER or MetaCyc_GH29_909_MONOMER. KEGG R00315.
- diphosphate(3-) + AMP + acetyl-CoA(4-) <-> CoA + acetate + ATP in the intracellular. Acetate:CoA ligase (AMP-forming) (EC 6.2.1.1), encoded by HPSJM_02120 or MetaCyc_GH29_419_MONOMER. KEGG R00235.
- H(+) + NADH(2-) + formaldehyde <-> methanol + NAD(+) in the intracellular. methanol:NAD+ oxidoreductase (EC 1.1.1.244), encoded by HPSJM_02425 or HPSJM_04440. KEGG R00605.
- hydrogen peroxide + formaldehyde <-> methanol + dioxygen in the intracellular. Methanol:oxygen oxidereductase (EC 1.1.3.13), encoded by HPSJM_02425 or HPSJM_04440. KEGG R00608.
- 2 H(+) + 2 ferrocytochrome c + formaldehyde <-> methanol + 2 ferricytochrome c in the intracellular. methanol:ferricytochrome-c oxidoreductase (EC 1.1.2.7), encoded by HPSJM_02425 or HPSJM_04440. KEGG R01146.
- H(+) + NADH(2-) + 3-phospho-hydroxypyruvate <-> 3-phospho-D-glycerate + NAD(+) in the intracellular. 3-Phospho-D-glycerate:NAD+ 2-oxidoreductase (EC 1.1.1.95), encoded by HPSJM_05200 or MetaCyc_GH29_1025_MONOMER. KEGG R01513.
- 3-phospho-D-glycerate <-> 2-phospho-D-glycerate in the intracellular. 2-Phospho-D-glycerate 2,3-phosphomutase (EC 5.4.2.1, 5.4.2.4), encoded by HPSJM_04975 or MetaCyc_GH29_976_MONOMER. KEGG R01518.
- H2O + phosphoenolpyruvate <-> 2-phospho-D-glycerate in the intracellular. 2-phospho-D-glycerate hydro-lyase (phosphoenolpyruvate-forming) (EC 4.2.1.11), encoded by HPSJM_00840 or MetaCyc_GH29_162_MONOMER. KEGG R00658.
- H(+) + NADH(2-) + oxaloacetate <-> NAD(+) + (S)-malate in the intracellular. (S)-malate:NAD+ oxidoreductase (EC 1.1.1.299, 1.1.1.37, 1.1.1.38), no gene assigned. KEGG R00342.
- formaldehyde + glutathione <-> S-(hydroxymethyl)glutathione(1-) in the intracellular. S-(hydroxymethyl)glutathione synthase (EC 4.4.1.22), no gene assigned. KEGG R06982.
- CoA + acetyl phosphate(2-) <-> acetyl-CoA(4-) + phosphate in the intracellular. acetyl-CoA:phosphate acetyltransferase (EC 2.3.1.8), no gene assigned. KEGG R00230.
- H(+) + CO(2) + reduced ferredoxin + acetyl-CoA(4-) <-> CoA + oxidized ferredoxin + pyruvate in the intracellular. pyruvate:ferredoxin 2-oxidoreductase (CoA-acetylating) (EC 1.2.7.-, 1.2.7.1), encoded by HPSJM_05480 or HPSJM_05485 or HPSJM_05490 or HPSJM_05495 or MetaCyc_GH29_1082_MONOMER. KEGG R01196.
- H2O + pyruvate + ATP <-> 2 H(+) + AMP + phosphoenolpyruvate + phosphate in the intracellular. ATP:pyruvate,water phosphotransferase (EC 2.7.9.2), encoded by HPSJM_00660 or MetaCyc_GH29_126_MONOMER. KEGG R00199.
- 2-oxoglutarate + O-phospho-L-serine <-> 3-phospho-hydroxypyruvate + L-glutamate in the intracellular. 3-Phosphoserine:2-oxoglutarate aminotransferase (EC 2.6.1.52), no gene assigned. KEGG R04173.

Genes: HPSJM_00950, MetaCyc_GH29_184_MONOMER, HPSJM_00840, MetaCyc_GH29_162_MONOMER, HPSJM_04975, MetaCyc_GH29_976_MONOMER, HPSJM_07930, MetaCyc_GH29_1568_MONOMER, HPSJM_05480, HPSJM_05485, HPSJM_05490, HPSJM_05495, MetaCyc_GH29_1082_MONOMER, HPSJM_02120, MetaCyc_GH29_419_MONOMER, HPSJM_05200, MetaCyc_GH29_1025_MONOMER, HPSJM_03320, MetaCyc_GH29_656_MONOMER, HPSJM_01005, MetaCyc_GH29_195_MONOMER, HPSJM_04590, MetaCyc_GH29_908_MONOMER, MetaCyc_GH29_909_MONOMER, HPSJM_00660, MetaCyc_GH29_126_MONOMER, HPSJM_02425, HPSJM_04440

Subsystem: Methane metabolism